AGORA 1.03 Bacillus endophyticus 2102: Peptide metabolism
Organism: Bacillus endophyticus 2102
18 reactions and 5 genes.

reaction | equation | compartment | EC | gene rule | PMID
Hydrolysis of L-alanyl-L-aspartate | L-alanyl-L-aspartate + H2O ⇌ L-alanine + L-aspartate(1-) | cytosol | - | (g.25385.CDS.4259 or g.25385.CDS.2790 or g.25385.CDS.3162) or g.25385.CDS.4398 or g.25385.CDS.1022 | -
Hydrolysis of L-alanyl-L-glutamine | L-alanyl-L-glutamine + H2O ⇌ L-alanine + L-glutamine | cytosol | - | (g.25385.CDS.4259 or g.25385.CDS.3162 or g.25385.CDS.2790) or g.25385.CDS.4398 or g.25385.CDS.1022 | -
Hydrolysis of L-alanyl-L-glutamate | L-alanyl-L-glutamate + H2O ⇌ L-alanine + L-glutamate(1-) | cytosol | - | (g.25385.CDS.2790 or g.25385.CDS.3162 or g.25385.CDS.4259) or g.25385.CDS.4398 or g.25385.CDS.1022 | -
Hydrolysis of L-alanylglycine | L-alanylglycine + H2O ⇌ L-alanine + Glycine | cytosol | - | (g.25385.CDS.4259 or g.25385.CDS.2790 or g.25385.CDS.3162) or g.25385.CDS.4398 or g.25385.CDS.1022 | -
Hydrolysis of L-alanyl-L-histidine | L-alanyl-L-histidine + H2O ⇌ L-alanine + L-histidine | cytosol | - | (g.25385.CDS.3162 or g.25385.CDS.2790 or g.25385.CDS.4259) or g.25385.CDS.4398 or g.25385.CDS.1022 | -
Hydrolysis of L-alanyl-L-leucine | L-alanyl-L-leucine + H2O ⇌ L-alanine + L-leucine | cytosol | - | (g.25385.CDS.4259 or g.25385.CDS.3162 or g.25385.CDS.2790) or g.25385.CDS.4398 or g.25385.CDS.1022 | -
Hydrolysis of L-alanyl-L-threonine | L-alanyl-L-threonine + H2O ⇌ L-alanine + L-threonine | cytosol | - | (g.25385.CDS.3162 or g.25385.CDS.2790 or g.25385.CDS.4259) or g.25385.CDS.4398 or g.25385.CDS.1022 | -
Hydrolysis of L-methionyl-L-alanine | H2O + L-methionyl-L-alanine ⇌ L-alanine + L-methionine | cytosol | - | (g.25385.CDS.3162 or g.25385.CDS.2790 or g.25385.CDS.4259) or g.25385.CDS.4398 or g.25385.CDS.1022 | -
Hydrolysis of Glycyl-L-methionine | Glycyl-L-methionine + H2O ⇌ Glycine + L-methionine | cytosol | - | (g.25385.CDS.4259 or g.25385.CDS.3162 or g.25385.CDS.2790) or g.25385.CDS.4398 or g.25385.CDS.1022 | -
Hydrolysis of Glycyl-L-asparagine | Glycyl-L-asparagine + H2O ⇌ L-asparagine + Glycine | cytosol | - | (g.25385.CDS.3162 or g.25385.CDS.2790 or g.25385.CDS.4259) or g.25385.CDS.4398 or g.25385.CDS.1022 | -
Hydrolysis of Glycyl-L-aspartate | Glycyl-L-aspartate + H2O ⇌ L-aspartate(1-) + Glycine | cytosol | - | (g.25385.CDS.2790 or g.25385.CDS.3162 or g.25385.CDS.4259) or g.25385.CDS.4398 or g.25385.CDS.1022 | -
Hydrolysis of Glycyl-L-glutamine | Glycyl-L-glutamine + H2O ⇌ L-glutamine + Glycine | cytosol | - | (g.25385.CDS.4259 or g.25385.CDS.2790 or g.25385.CDS.3162) or g.25385.CDS.4398 or g.25385.CDS.1022 | -
Hydrolysis of Glycyl-L-glutamate | Glycyl-L-glutamate + H2O ⇌ L-glutamate(1-) + Glycine | cytosol | - | (g.25385.CDS.2790 or g.25385.CDS.3162 or g.25385.CDS.4259) or g.25385.CDS.4398 or g.25385.CDS.1022 | -
Hydrolysis of Glycylleucine | Glycylleucine + H2O ⇌ Glycine + L-leucine | cytosol | 3.4.11.2 | (g.25385.CDS.3162 or g.25385.CDS.2790 or g.25385.CDS.4259) or g.25385.CDS.4398 or g.25385.CDS.1022 | -
Hydrolysis of Glycylphenylalanine | Glycylphenylalanine + H2O ⇌ Glycine + L-phenylalanine | cytosol | 3.4.11.2, 3.4.13 | (g.25385.CDS.4259 or g.25385.CDS.3162 or g.25385.CDS.2790) or g.25385.CDS.4398 or g.25385.CDS.1022 | -
Hydrolysis of Prolylglycine | Glycylproline + H2O ⇌ Glycine + L-proline | cytosol | 3.4.13.18 | (g.25385.CDS.2790 or g.25385.CDS.3162 or g.25385.CDS.4259) or g.25385.CDS.4398 or g.25385.CDS.1022 | -
Hydrolysis of Glycyl-L-tyrosine | Glycyl-L-tyrosine + H2O ⇌ Glycine + L-tyrosine | cytosol | - | (g.25385.CDS.3162 or g.25385.CDS.2790 or g.25385.CDS.4259) or g.25385.CDS.4398 or g.25385.CDS.1022 | -
Gly-Cys aminopeptidase | Gly-Cys + H2O → L-cysteine + Glycine | cytosol | - | (g.25385.CDS.3162 or g.25385.CDS.2790 or g.25385.CDS.4259) or g.25385.CDS.4398 or g.25385.CDS.1022 | -